One subsystem of AGORA2 Streptococcus agalactiae BSU167, a genome-scale metabolic model of Streptococcus agalactiae BSU167, version 2.01: 18 reactions and 24 genes.

reaction | equation | compartment | EC | gene rule | PMID
D-Arabinonate hydro-lyase | D-Arabinonate ⇌ 2-Dehydro-3-deoxy-D-xylonate + H2O | cytosol | - | WP_001270884.1 | -
L-arabinitol:NADP oxidoreductase | L-arabinitol + NADP+ ⇌ L-arabinose + H+ + NADPH | cytosol | 1.1.1.21 | SAG0110_RS116475 | -
L-arabinose isomerase | L-arabinose ⇌ L-Ribulose | cytosol | 5.3.1.4 | SAG0110_RS117155 or SAG0110_RS117325 or WP_001294263.1 | -
2-deoxy-D-gluconate 3-dehydrogenase | 2-Deoxy-D-gluconate + NAD+ ⇌ 3-Dehydro-2-deoxy-D-gluconate + H+ + NADH | cytosol | - | SAG0110_RS120930 | -
D-Gluconate:NAD+ 5-oxidoreductase | D-gluconate + NAD+ ⇌ 5-Dehydro-D-gluconate + H+ + NADH | cytosol | - | WP_000139169.1 | -
ATP:D-galacturonate 1-phosphotransferase | ATP + D-Galacturonate ⇌ ADP + D-Galacturonate 1-phosphate | cytosol | - | udk [WP_001227823.1] | -
glucuronate isomerase (D-glucuronate) | D-glucuronate ⇌ D-Fructuronate | cytosol | 5.3.1.12 | SAG0110_RS119735 or WP_000885296.1 | -
Mannonate oxidoreductase | D-Mannonate + NAD+ ⇌ D-Fructuronate + H+ + NADH | cytosol | 1.1.1.57 | SAG0110_RS119725 | -
glucuronate isomerase (D-galacturonate) | D-Galacturonate ⇌ D-Tagaturonate | cytosol | 5.3.1.12 | SAG0110_RS119735 or WP_000885296.1 | -
D-mannonate hydrolyase | D-Mannonate → 2-Dehydro-3-deoxy-D-gluconate + H2O | cytosol | 4.2.1.8 | SAG0110_RS119730 or WP_000426045.1 | -
2-dehydro-3-deoxygluconokinase | 2-Dehydro-3-deoxy-D-gluconate + ATP → 2-Dehydro-3-deoxy-D-gluconate 6-phosphate + ADP + H+ | cytosol | 2.7.1.178, 2.7.1.45 | (SAG0110_RS119755 or SAG0110_RS120920) or SAG0110_RS119070 | -
2-deoxy-D-gluconate 3-dehydrogenase | 2-Dehydro-3-deoxy-D-gluconate + NAD+ ⇌ 2,5-Diketo-3-deoxy-D-gluconate + H+ + NADH | cytosol | - | SAG0110_RS120930 | -
L-ribulose-5-phosphate 3-epimerase | L-Ribulose 5-phosphate ⇌ L-Xylulose 5-phosphate | cytosol | 5.1.3.22, 5.-.-.- | QOR44_RS02455 [WP_000119699.1] or SAG0110_RS122350 | -
L-ribulose-phosphate 4-epimerase | L-Ribulose 5-phosphate ⇌ D-xylulose 5-phosphate(2-) | cytosol | 5.1.3.4 | WP_001129982.1 or SAG0110_RS121135 | -
Rhamnulose-1-phosphate aldolase (xylulose-1-phosphate) | L-Xylulose 1-phosphate → Dihydroxyacetone phosphate + glycolaldehyde | cytosol | 4.1.2.19 | SAG0110_RS121190 | -
UDP galactose:undecaprenyl-phosphate galactose phosphotransferase | Undecaprenyl phosphate + UDP-D-galactose(2-) ⇌ alpha-D-Galactosyl-diphosphoundecaprenol + UMP | cytosol | - | SAG0110_RS114325 | -
UDP-glucose 4,6-hydro-lyase (UDP-4-dehydro-6-deoxy-D-glucose-forming) | UDPglucose ⇌ H2O + UDP-4-dehydro-6-deoxy-D-glucose | cytosol | - | SAG0110_RS119730 or WP_000426045.1 | -
xylose isomerase | aldehydo-D-xylose ⇌ D-xylulose | cytosol | 5.3.1.5 | QOR44_RS02235 [WP_000148892.1] or SAG0110_RS114420 | -

Subsystem: Pentose and glucuronate interconversions